KBase model GCF_000092505.1: Reactions with no subsystem (part 2 of 2)
Organism: Leuconostoc kimchii IMSNU 11154
241 reactions and 178 genes.

reaction | equation | compartment | EC | gene rule | PMID
rxn05374_c0: 10-methyl-trans-dodec-2-enoyl-ACP:NADP+ oxidoreductase (A-specific) | NADPH + H+ + 10-methyl-trans-dodec-2-enoyl-ACP => NADP + 10-methyl-dodecanoyl-ACP | cytosol | 1.3.1.0 | LKI_RS01270 | -
rxn05375_c0: 10-methyl-dodecanoyl-ACP:malonyl-[acyl-carrier-protein] C-acyltransferase (decarboxylating) | Malonyl-acyl-carrierprotein- + 10-methyl-dodecanoyl-ACP => CO2 + ACP + 12-methyl-3-oxo-tetra-decanoyl-ACP | cytosol | 2.3.1.0 | LKI_RS05560 and LKI_RS05130 and LKI_RS05585 | -
rxn05376_c0: 12-methyl-3-oxo-tetra-decanoyl-ACP:NADP+ oxidoreductase | NADPH + H+ + 12-methyl-3-oxo-tetra-decanoyl-ACP <=> NADP + 12-methyl-3-hydroxy-tetra-decanoyl-ACP | cytosol | 1.1.1.0 | LKI_RS05580 | -
rxn05377_c0: 12-methyl-3-hydroxy-tetra-decanoyl-ACP hydro-lyase | 12-methyl-3-hydroxy-tetra-decanoyl-ACP => H2O + 12-methyl-trans-tetra-dec-2-enoyl-ACP | cytosol | 4.2.1.0 | - | -
rxn05437_c0: 12-methyl-trans-tetra-dec-2-enoyl-ACP:NAD+ oxidoreductase (A-specific) | NADH + H+ + 12-methyl-trans-tetra-dec-2-enoyl-ACP => NAD + 12-methyl-tetra-decanoyl-ACP | cytosol | 1.3.1.0 | LKI_RS04320 | -
rxn05379_c0: 12-methyl-tetra-decanoyl-ACP:malonyl-[acyl-carrier-protein] C-acyltransferase (decarboxylating) | Malonyl-acyl-carrierprotein- + 12-methyl-tetra-decanoyl-ACP => CO2 + ACP + 14-methyl-3-oxo-hexa-decanoyl-ACP | cytosol | 2.3.1.0 | LKI_RS05560 and LKI_RS05130 and LKI_RS05585 | -
rxn05380_c0: 14-methyl-3-oxo-hexa-decanoyl-ACP:NADP+ oxidoreductase | NADPH + H+ + 14-methyl-3-oxo-hexa-decanoyl-ACP <=> NADP + 14-methyl-3-hydroxy-hexa-decanoyl-ACP | cytosol | 1.1.1.0 | LKI_RS05580 | -
rxn05381_c0: 14-methyl-3-hydroxy-hexa-decanoyl-ACP hydro-lyase | 14-methyl-3-hydroxy-hexa-decanoyl-ACP => H2O + 14-methyl-trans-hexa-dec-2-enoyl-ACP | cytosol | 4.2.1.0 | - | -
rxn05382_c0: 14-methyl-trans-hexa-dec-2-enoyl-ACP:NADP+ oxidoreductase (A-specific) | NADPH + H+ + 14-methyl-trans-hexa-dec-2-enoyl-ACP => NADP + 14-methyl-hexa-decanoyl-ACP | cytosol | 1.3.1.0 | LKI_RS01270 | -
rxn05438_c0: 14-methyl-trans-hexa-dec-2-enoyl-ACP:NAD+ oxidoreductase (A-specific) | NADH + H+ + 14-methyl-trans-hexa-dec-2-enoyl-ACP => NAD + 14-methyl-hexa-decanoyl-ACP | cytosol | 1.3.1.0 | LKI_RS04320 | -
rxn05378_c0: 12-methyl-trans-tetra-dec-2-enoyl-ACP:NADP+ oxidoreductase (A-specific) | NADPH + H+ + 12-methyl-trans-tetra-dec-2-enoyl-ACP => NADP + 12-methyl-tetra-decanoyl-ACP | cytosol | 1.3.1.0 | LKI_RS01270 | -
rxn05436_c0: 10-methyl-trans-dodec-2-enoyl-ACP:NAD+ oxidoreductase (A-specific) | NADH + H+ + 10-methyl-trans-dodec-2-enoyl-ACP => NAD + 10-methyl-dodecanoyl-ACP | cytosol | 1.3.1.0 | LKI_RS04320 | -
rxn05370_c0: 8-methyl-trans-dec-2-enoyl-ACP:NADP+ oxidoreductase (A-specific) | NADPH + H+ + 8-methyl-trans-dec-2-enoyl-ACP => NADP + 8-methyl-decanoyl-ACP | cytosol | 1.3.1.0 | LKI_RS01270 | -
rxn05366_c0: 6-methyl-trans-oct-2-enoyl-ACP:NADP+ oxidoreductase (A-specific) | NADPH + H+ + 6-methyl-trans-oct-2-enoyl-ACP => NADP + 6-methyl-octanoyl-ACP | cytosol | 1.3.1.0 | LKI_RS01270 | -
rxn05433_c0: 4-methyl-trans-hex-2-enoyl-ACP:NAD+ oxidoreductase (A-specific) | NADH + H+ + 4-methyl-trans-hex-2-enoyl-ACP => NAD + 4-methyl-hexanoyl-ACP | cytosol | 1.3.1.0 | LKI_RS04320 | -
rxn13783_c0: DNA replication | => DNA replication | cytosol | - | LKI_RS10495 and LKI_RS00840 and LKI_RS03420 and LKI_RS02800 and LKI_RS03400 and LKI_RS03425 and LKI_RS09565 and LKI_RS04955 and LKI_RS09560 and LKI_RS09895 and LKI_RS08260 and LKI_RS04705 and LKI_RS03405 and LKI_RS02970 and LKI_RS05680 and LKI_RS09890 and LKI_RS02965 and LKI_RS07390 and LKI_RS10285 and LKI_RS08570 and LKI_RS07415 and LKI_RS09930 | -
rxn12637_c0: aminopeptidase | H2O + gly-asp-L <=> Glycine + L-Aspartate | cytosol | 3.4.13.18 | LKI_RS09380 or LKI_RS09810 | -
rxn12846_c0: Gly-Phe aminopeptidase | H2O + Gly-Phe <=> Glycine + L-Phenylalanine | cytosol | 3.4.11.2 | LKI_RS09380 or LKI_RS09810 | -
rxn12641_c0: aminopeptidase | H2O + L-alanylglycine <=> Glycine + L-Alanine | cytosol | 3.4.13.18 | LKI_RS09380 or LKI_RS09810 | -
rxn12847_c0: Gly-Try aminopeptidase | H2O + Gly-Tyr <=> Glycine + L-Tyrosine | cytosol | 3.4.11.2 | LKI_RS09380 or LKI_RS09810 | -
rxn12646_c0: aminopeptidase | H2O + Gly-Gln <=> Glycine + L-Glutamine | cytosol | 3.4.13.18 | LKI_RS09380 or LKI_RS09810 | -
rxn12844_c0: Gly-Cys aminopeptidase | H2O + Gly-Cys <=> Glycine + L-Cysteine | cytosol | 3.4.11.2 | LKI_RS09380 or LKI_RS09810 | -
rxn12634_c0: methionyl aminopeptidase | H2O + gly-glu-L <=> L-Glutamate + Glycine | cytosol | - | LKI_RS09380 or LKI_RS09810 | -
rxn01210_c0: 10-Formyltetrahydrofolate:L-glutamate ligase (ADP-forming) | ATP + L-Glutamate + 10-Formyltetrahydrofolate => ADP + Phosphate + H+ + 10-Formyl-THF-L-glutamate | cytosol | 6.3.2.12, 6.3.2.17 | LKI_RS01435 and LKI_RS05825 and LKI_RS09855 | -
rxn12640_c0: methionyl aminopeptidase | H2O + ala-L-glu-L <=> L-Glutamate + L-Alanine | cytosol | - | LKI_RS09380 or LKI_RS09810 | -
rxn02339_c0: 4-Hydroxy-L-glutamate:2-oxoglutarate aminotransferase | 2-Oxoglutarate + 4-Hydroxy-L-glutamate <=> L-Glutamate + 4-Hydroxy-2-oxoglutarate | cytosol | 2.6.1.23 | LKI_RS09615 and LKI_RS05040 and LKI_RS01795 | -
rxn12644_c0: methionyl aminopeptidase | H2O + ala-L-Thr-L <=> L-Alanine + L-Threonine | cytosol | - | LKI_RS09380 or LKI_RS09810 | -
rxn12639_c0: aminopeptidase | H2O + Ala-Gln <=> L-Alanine + L-Glutamine | cytosol | 3.4.13.18 | LKI_RS09380 or LKI_RS09810 | -
rxn12633_c0: aminopeptidase | H2O + ala-L-asp-L <=> L-Alanine + L-Aspartate | cytosol | 3.4.13.18 | LKI_RS09380 or LKI_RS09810 | -
rxn12642_c0: aminopeptidase | H2O + Ala-His <=> L-Alanine + L-Histidine | cytosol | 3.4.13.18 | LKI_RS09380 or LKI_RS09810 | -
rxn12636_c0: methionyl aminopeptidase | H2O + H+ + met-L-ala-L <=> L-Alanine + L-Methionine | cytosol | - | LKI_RS09380 or LKI_RS09810 | -
rxn12635_c0: aminopeptidase | H2O + Gly-Met <=> Glycine + L-Methionine | cytosol | 3.4.13.18 | LKI_RS09380 or LKI_RS09810 | -
rxn12845_c0: Gly-Leu aminopeptidase | H2O + Gly-Leu <=> Glycine + L-Leucine | cytosol | 3.4.11.2 | LKI_RS09380 or LKI_RS09810 | -
rxn12645_c0: methionyl aminopeptidase | H2O + gly-asn-L <=> Glycine + L-Asparagine | cytosol | - | LKI_RS09380 or LKI_RS09810 | -
rxn05432_c0: 14-methyl-trans-pentadec-2-enoyl-ACP:NADP+ oxidoreductase (A-specific) | NADPH + H+ + 14-methyl-trans-pentadec-2-enoyl-ACP => NADP + 14-methyl-pentadecanoyl-ACP | cytosol | 1.3.1.0 | LKI_RS01270 | -
rxn05424_c0: 10-methyl-trans-undec-2-enoyl-ACP:NADP+ oxidoreductase (A-specific) | NADPH + H+ + 10-methyl-trans-undec-2-enoyl-ACP => NADP + 10-methyl-undecanoyl-ACP | cytosol | 1.3.1.0 | LKI_RS01270 | -
rxn05425_c0: 10-methyl-undecanoyl-ACP:malonyl-[acyl-carrier-protein] C-acyltransferase (decarboxylating) | Malonyl-acyl-carrierprotein- + 10-methyl-undecanoyl-ACP => CO2 + ACP + 12-methyl-3-oxo-tridecanoyl-ACP | cytosol | 2.3.1.0 | LKI_RS05560 and LKI_RS05130 and LKI_RS05585 | -
rxn05426_c0: 12-methyl-3-oxo-tridecanoyl-ACP:NADP+ oxidoreductase | NADPH + H+ + 12-methyl-3-oxo-tridecanoyl-ACP <=> NADP + 12-methyl-3-hydroxy-tridecanoyl-ACP | cytosol | 1.1.1.0 | LKI_RS05580 | -
rxn02113_c0: 2-Acetolactate carboxy-lyase | H+ + ALCTT => CO2 + ACTN | cytosol | 4.1.1.5 | LKI_RS03060 | -
rxn10060_c0: NAD kinase (dTTP) | NAD + TTP <=> NADP + H+ + dTDP | cytosol | 2.7.1.23 | LKI_RS09205 | -
rxn12638_c0: methionyl aminopeptidase | H2O + gly-pro-L => Glycine + L-Proline | cytosol | - | LKI_RS09380 or LKI_RS09810 | -
rxn05420_c0: 8-methyl-trans-non-2-enoyl-ACP:NADP+ oxidoreductase (A-specific) | NADPH + H+ + 8-methyl-trans-non-2-enoyl-ACP => NADP + 8-methyl-nonanoyl-ACP | cytosol | 1.3.1.0 | LKI_RS01270 | -
rxn05421_c0: 8-methyl-nonanoyl-ACP:malonyl-[acyl-carrier-protein] C-acyltransferase (decarboxylating) | Malonyl-acyl-carrierprotein- + 8-methyl-nonanoyl-ACP => CO2 + ACP + 10-methyl-3-oxo-undecanoyl-ACP | cytosol | 2.3.1.0 | LKI_RS05560 and LKI_RS05130 and LKI_RS05585 | -
rxn05422_c0: 10-methyl-3-oxo-undecanoyl-ACP:NADP+ oxidoreductase | NADPH + H+ + 10-methyl-3-oxo-undecanoyl-ACP <=> NADP + 10-methyl-3-hydroxy-undecanoyl-ACP | cytosol | 1.1.1.0 | LKI_RS05580 | -
rxn05416_c0: 6-methyl-trans-hept-2-enoyl-ACP:NADP+ oxidoreductase (A-specific) | NADPH + H+ + 6-methyl-trans-hept-2-enoyl-ACP => NADP + 6-methyl-heptanoyl-ACP | cytosol | 1.3.1.0 | LKI_RS01270 | -
rxn05417_c0: 6-methyl-heptanoyl-ACP:malonyl-[acyl-carrier-protein] C-acyltransferase (decarboxylating) | Malonyl-acyl-carrierprotein- + 6-methyl-heptanoyl-ACP => CO2 + ACP + 8-methyl-3-oxo-nonanoyl-ACP | cytosol | 2.3.1.0 | LKI_RS05560 and LKI_RS05130 and LKI_RS05585 | -
rxn05418_c0: 8-methyl-3-oxo-nonanoyl-ACP:NADP+ oxidoreductase | NADPH + H+ + 8-methyl-3-oxo-nonanoyl-ACP <=> NADP + 8-methyl-3-hydroxy-nonanoyl-ACP | cytosol | 1.1.1.0 | LKI_RS05580 | -
rxn05229_c0: NCAIR synthetase and NCAIR mutase | ATP + H2CO3 + AIR => ADP + Phosphate + H+ + 5'-Phosphoribosyl-4-carboxy-5-aminoimidazole | cytosol | - | LKI_RS02025 and LKI_RS02030 | -
rxn05450_c0: 14-methyl-trans-pentadec-2-enoyl-ACP:NAD+ oxidoreductase (A-specific) | NADH + H+ + 14-methyl-trans-pentadec-2-enoyl-ACP => NAD + 14-methyl-pentadecanoyl-ACP | cytosol | 1.3.1.0 | LKI_RS04320 | -
rxn06673_c0: Acetyl-CoA:carbon-dioxide ligase (ADP-forming) | Acetyl-CoA + Carboxybiotin-carboxyl-carrier protein => Malonyl-CoA + Holo-[carboxylase] | cytosol | 6.4.1.2 | LKI_RS05610 and LKI_RS05605 | -
rxn05448_c0: 10-methyl-trans-undec-2-enoyl-ACP:NAD+ oxidoreductase (A-specific) | NADH + H+ + 10-methyl-trans-undec-2-enoyl-ACP => NAD + 10-methyl-undecanoyl-ACP | cytosol | 1.3.1.0 | LKI_RS04320 | -
rxn05446_c0: 6-methyl-trans-hept-2-enoyl-ACP:NAD+ oxidoreductase (A-specific) | NADH + H+ + 6-methyl-trans-hept-2-enoyl-ACP => NAD + 6-methyl-heptanoyl-ACP | cytosol | 1.3.1.0 | LKI_RS04320 | -
rxn09562_c0: guanylate kinase (GMP:dATP) | H+ + dATP + GMP <=> GDP + dADP | cytosol | - | LKI_RS05035 and LKI_RS06080 | -
rxn01259_c0: Isomaltose 6-alpha-D-glucanohydrolase | H2O + Brachiose => 2 D-Glucose | cytosol | 3.2.1.10 | LKI_RS10445 and LKI_RS01745 and LKI_RS01200 and LKI_RS07635 and LKI_RS01755 | -
rxn13784_c0: RNA transcription | => RNA transcription | cytosol | - | LKI_RS09940 and LKI_RS08565 and LKI_RS04790 and LKI_RS07265 and LKI_RS00660 and LKI_RS07105 and LKI_RS03380 and LKI_RS04785 and LKI_RS09590 and LKI_RS07270 and LKI_RS10500 and LKI_RS00870 and LKI_RS09030 | -
rxn12643_c0: aminopeptidase | H2O + Ala-Leu => L-Alanine + L-Leucine | cytosol | 3.4.13.18 | LKI_RS09380 or LKI_RS09810 | -
rxn10294_c0: isotetradecanoyl-lipoteichoic acid synthesis (n=24), linked, unsubstituted | 24 CDPglycerol + Diglucosyl-1,2 diisotetradecanoylglycerol <=> 24 CMP + 24 H+ + Isotetradecanoyllipoteichoic acid (n=24), linked, unsubstituted | cytosol | 2.7.8.12 | LKI_RS08340 | -
rxn10303_c0: isotetradecanoyl-lipoteichoic acid synthesis (n=24), linked, glucose substituted | 24 UDP-glucose + Isotetradecanoyllipoteichoic acid (n=24), linked, unsubstituted <=> 24 UDP + Isotetradecanoyllipoteichoic acid (n=24), linked, glucose substituted | cytosol | 2.4.1.52 | LKI_RS08365 and LKI_RS06795 | -
rxn13782_c0: Protein biosynthesis | => Protein biosynthesis | cytosol | - | LKI_RS09865 and LKI_RS05015 and LKI_RS01740 and LKI_RS05790 and LKI_RS07035 and LKI_RS01680 and LKI_RS07025 and LKI_RS04655 and LKI_RS07000 and LKI_RS03895 and LKI_RS01735 and LKI_RS06980 and LKI_RS03015 and LKI_RS08285 and LKI_RS07100 and LKI_RS08850 and LKI_RS07360 and LKI_RS07895 and LKI_RS05785 and LKI_RS04720 and LKI_RS04935 and LKI_RS07365 and LKI_RS07060 and LKI_RS07015 and LKI_RS07045 and LKI_RS01560 and LKI_RS05515 and LKI_RS05800 and LKI_RS07145 and LKI_RS07070 and LKI_RS07040 and LKI_RS05120 and LKI_RS07065 and LKI_RS02385 and LKI_RS06910 and LKI_RS01790 and LKI_RS07095 and LKI_RS02795 and LKI_RS01565 and LKI_RS07055 and LKI_RS08280 and LKI_RS07875 and LKI_RS07050 and LKI_RS07090 and LKI_RS02660 and LKI_RS04710 and LKI_RS08275 and LKI_RS09580 and LKI_RS04700 and LKI_RS09275 and LKI_RS09800 and LKI_RS01595 and LKI_RS08270 and LKI_RS06975 and LKI_RS07020 and LKI_RS07150 and LKI_RS02445 and LKI_RS03385 and LKI_RS08265 and LKI_RS07030 and LKI_RS06810 and LKI_RS02465 and LKI_RS07010 and LKI_RS02440 and LKI_RS09575 and LKI_RS07110 and LKI_RS06935 and LKI_RS09805 and LKI_RS08965 and LKI_RS06990 and LKI_RS06940 and LKI_RS02755 and LKI_RS07370 and LKI_RS06995 and LKI_RS06985 and LKI_RS07005 | -
rxn05463_c0: Octodecanoyl-ACP:NADP+ oxidoreductase (A-specific) | NADPH + H+ + trans-Octodec-2-enoyl-ACP => NADP + Octodecanoyl-ACP | cytosol | 1.3.1.0 | LKI_RS01270 | -
rxn05412_c0: 4-methyl-trans-pent-2-enoyl-ACP:NADP+ oxidoreductase (A-specific) | NADPH + H+ + 4-methyl-trans-pent-2-enoyl-ACP => NADP + 4-methyl-pentanoyl-ACP | cytosol | 1.3.1.0 | LKI_RS01270 | -
rxn05413_c0: 4-methyl-pentanoyl-ACP:malonyl-[acyl-carrier-protein] C-acyltransferase (decarboxylating) | Malonyl-acyl-carrierprotein- + 4-methyl-pentanoyl-ACP => CO2 + ACP + 6-methyl-3-oxo-heptanoyl-ACP | cytosol | 2.3.1.0 | LKI_RS05560 and LKI_RS05130 and LKI_RS05585 | -
rxn05414_c0: 6-methyl-3-oxo-heptanoyl-ACP:NADP+ oxidoreductase | NADPH + H+ + 6-methyl-3-oxo-heptanoyl-ACP <=> NADP + 6-methyl-3-hydroxy-heptanoyl-ACP | cytosol | 1.1.1.0 | LKI_RS05580 | -
rxn05428_c0: 12-methyl-trans-tridec-2-enoyl-ACP:NADP+ oxidoreductase (A-specific) | NADPH + H+ + 12-methyl-trans-tridec-2-enoyl-ACP => NADP + 12-methyl-tridecanoyl-ACP | cytosol | 1.3.1.0 | LKI_RS01270 | -
rxn05429_c0: 12-methyl-tridecanoyl-ACP:malonyl-[acyl-carrier-protein] C-acyltransferase (decarboxylating) | Malonyl-acyl-carrierprotein- + 12-methyl-tridecanoyl-ACP => CO2 + ACP + 14-methyl-3-oxo-pentadecanoyl-ACP | cytosol | 2.3.1.0 | LKI_RS05560 and LKI_RS05130 and LKI_RS05585 | -
rxn05430_c0: 14-methyl-3-oxo-pentadecanoyl-ACP:NADP+ oxidoreductase | NADPH + H+ + 14-methyl-3-oxo-pentadecanoyl-ACP <=> NADP + 14-methyl-3-hydroxy-pentadecanoyl-ACP | cytosol | 1.1.1.0 | LKI_RS05580 | -
rxn09989_c0: Maltodextrin glucosidase (dextrin) | 5 H2O + Dextrin => 6 D-Glucose | cytosol | - | LKI_RS10445 and LKI_RS01745 and LKI_RS01200 and LKI_RS07635 and LKI_RS01755 | -
rxn00547_c0: ATP:D-fructose 6-phosphotransferase | ATP + D-Fructose <=> ADP + H+ + D-fructose-6-phosphate | cytosol | 2.7.1.1, 2.7.1.4 | LKI_RS05775 and LKI_RS09500 | -
rxn00559_c0: D-mannose-6-phosphate aldose-ketose-isomerase | D-mannose-6-phosphate <=> D-fructose-6-phosphate | cytosol | 5.3.1.8 | LKI_RS07780 | -
rxn00558_c0: D-glucose-6-phosphate aldose-ketose-isomerase | D-glucose-6-phosphate <=> D-fructose-6-phosphate | cytosol | 5.3.1.9 | LKI_RS05285 | -
rxn00265_c0: citrate oxaloacetate-lyase (forming acetate from the pro-S carboxymethyl group of citrate) | Citrate <=> Acetate + Oxaloacetate | cytosol | 4.1.3.6 | LKI_RS04385 or LKI_RS04390 or LKI_RS04380 | -
rxn05460_c0: 3-Oxooctodecanoyl-ACP:malonyl-[acyl-carrier-protein] C-acyltransferase (decarboxylating) | hexadecanoyl-acp + Malonyl-acyl-carrierprotein- => CO2 + ACP + 3-Oxooctodecanoyl-ACP | cytosol | 2.3.1.0 | LKI_RS05560 and LKI_RS05130 and LKI_RS05585 | -
rxn05461_c0: 3-Hydroxyoctodecanoyl-ACP:NADP+ oxidoreductase | NADPH + H+ + 3-Oxooctodecanoyl-ACP <=> NADP + 3-Hydroxyoctodecanoyl-ACP | cytosol | 1.1.1.0 | LKI_RS05580 | -
rxn04132_c0: rxn04132 | H2O + 5-Hydroxyisourate => CO2 + H+ + (R)-Allantoin | cytosol | - | - | -
rxn10296_c0: anteisopentadecanoyl-lipoteichoic acid synthesis (n=24), linked, unsubstituted | 24 CDPglycerol + Diglucosyl-1,2 dianteisopentadecanoylglycerol <=> 24 CMP + 24 H+ + Anteisopentadecanoyllipoteichoic acid (n=24), linked, unsubstituted | cytosol | 2.7.8.12 | LKI_RS08340 | -
rxn10305_c0: anteisopentadecanoyl-lipoteichoic acid synthesis (n=24), linked, glucose substituted | 24 UDP-glucose + Anteisopentadecanoyllipoteichoic acid (n=24), linked, unsubstituted <=> 24 UDP + Anteisopentadecanoyllipoteichoic acid (n=24), linked, glucose substituted | cytosol | 2.4.1.52 | LKI_RS08365 and LKI_RS06795 | -
rxn05445_c0: 4-methyl-trans-pent-2-enoyl-ACP:NAD+ oxidoreductase (A-specific) | NADH + H+ + 4-methyl-trans-pent-2-enoyl-ACP => NAD + 4-methyl-pentanoyl-ACP | cytosol | 1.3.1.0 | LKI_RS04320 | -
rxn05449_c0: 12-methyl-trans-tridec-2-enoyl-ACP:NAD+ oxidoreductase (A-specific) | NADH + H+ + 12-methyl-trans-tridec-2-enoyl-ACP => NAD + 12-methyl-tridecanoyl-ACP | cytosol | 1.3.1.0 | LKI_RS04320 | -
rxn10202_c0: glycerol-3-phosphate: acyl-coa acyltransferase (16:0) | H+ + Glycerol-3-phosphate + Palmitoyl-CoA => CoA + 1-hexadecanoyl-sn-glycerol 3-phosphate | cytosol | 2.3.1.15 | LKI_RS09555 and LKI_RS03115 | -
rxn10211_c0: palmitoyl-1-acylglycerol-3-phosphate O-acyltransferase | Palmitoyl-CoA + 1-hexadecanoyl-sn-glycerol 3-phosphate => CoA + 1,2-dihexadecanoyl-sn-glycerol 3-phosphate | cytosol | 2.3.1.51 | LKI_RS01610 | -
rxn10295_c0: isopentadecanoyl-lipoteichoic acid synthesis (n=24), linked, unsubstituted | 24 CDPglycerol + Diglucosyl-1,2 diisopentadecanoylglycerol <=> 24 CMP + 24 H+ + Isopentadecanoyllipoteichoic acid (n=24), linked, unsubstituted | cytosol | 2.7.8.12 | LKI_RS08340 | -
rxn10304_c0: isopentadecanoyl-lipoteichoic acid synthesis (n=24), linked, glucose substituted | 24 UDP-glucose + Isopentadecanoyllipoteichoic acid (n=24), linked, unsubstituted <=> 24 UDP + Isopentadecanoyllipoteichoic acid (n=24), linked, glucose substituted | cytosol | 2.4.1.52 | LKI_RS08365 and LKI_RS06795 | -
rxn01241_c0: Dihydrolipoamide:NAD+ oxidoreductase | NAD + Dihydrolipoamide <=> NADH + H+ + Lipoamide | cytosol | 1.8.1.4 | LKI_RS03255 or LKI_RS00295 | -
rxn00608_c0: 6-phospho-beta-D-glucosyl-(1->4)-D-glucose 6-phosphoglucohydrolase | H2O + cellobiose 6-phoshate => D-Glucose + D-glucose-6-phosphate | cytosol | 3.2.1.86 | LKI_RS08600 and LKI_RS04025 | -
rxn05447_c0: 8-methyl-trans-non-2-enoyl-ACP:NAD+ oxidoreductase (A-specific) | NADH + H+ + 8-methyl-trans-non-2-enoyl-ACP => NAD + 8-methyl-nonanoyl-ACP | cytosol | 1.3.1.0 | LKI_RS04320 | -
rxn10290_c0: myristoyl-lipoteichoic acid synthesis (n=24), linked, unsubstituted | 24 CDPglycerol + Diglucosyl-1,2 dimyristoylglycerol <=> 24 CMP + 24 H+ + Myristoyllipoteichoic acid (n=24), linked, unsubstituted | cytosol | 2.7.8.12 | LKI_RS08340 | -
rxn10299_c0: myristoyl-lipoteichoic acid synthesis (n=24), linked, glucose substituted | 24 UDP-glucose + Myristoyllipoteichoic acid (n=24), linked, unsubstituted <=> 24 UDP + Myristoyllipoteichoic acid (n=24), linked, glucose substituted | cytosol | 2.4.1.52 | LKI_RS08365 and LKI_RS06795 | -
rxn10192_c0: CDP-glycerol:poly(glycerophosphate) glycerophosphotransferase | 45 CDPglycerol + N-Acetyl-beta-D-mannosaminyl-1,4-N-acetyl-D- glucosaminyldiphosphoundecaprenol <=> 45 CMP + 45 H+ + Prenol-45n teichoic acid | cytosol | 2.7.8.12 | LKI_RS08340 | -
rxn10193_c0: Poly(glycerol-phosphate) alpha-glucosyltransferase | 45 UDP-glucose + Prenol-45n teichoic acid <=> 45 UDP + Prenol-45n teichoic acid-glucose substituted | cytosol | 2.4.1.52 | LKI_RS08365 and LKI_RS06795 | -
rxn10191_c0: D-alanine-poly(phosphoribitol) ligase | 45 ATP + 45 D-Alanine + Prenol-45n teichoic acid => 45 PPi + 45 AMP + 90 H+ + Prenol-45n teichoic acid-alanine substituted | cytosol | 6.1.1.13 | LKI_RS08880 and LKI_RS08885 and LKI_RS08890 | -
rxn04133_c0: rxn04133 | H2O + 5-Hydroxyisourate => CO2 + H+ + Allantoin | cytosol | - | - | -
rxn10289_c0: palmitoyl-lipoteichoic acid synthesis (n=24), linked, unsubstituted | 24 CDPglycerol + Diglucosyl-1,2 dipalmitoylglycerol <=> 24 CMP + 24 H+ + Palmitoyllipoteichoic acid (n=24), linked, unsubstituted | cytosol | 2.7.8.12 | LKI_RS08340 | -
rxn10298_c0: palmitoyl-lipoteichoic acid synthesis (n=24), linked, glucose substituted | 24 UDP-glucose + Palmitoyllipoteichoic acid (n=24), linked, unsubstituted <=> 24 UDP + Palmitoyllipoteichoic acid (n=24), linked, glucose substituted | cytosol | 2.4.1.52 | LKI_RS08365 and LKI_RS06795 | -
rxn00231_c0: Acetamide amidohydrolase | H2O + Acetamide => NH3 + Acetate | cytosol | 3.5.1.4 | LKI_RS03320 | -
rxn00950_c0: Cystathionine L-homocysteine-lyase (deaminating) | H2O + Cystathionine <=> NH3 + Pyruvate + Homocysteine | cytosol | 4.4.1.8 | LKI_RS07580 | -
rxn02185_c0: 2-Acetolactate pyruvate-lyase (carboxylating) | TPP + ALCTT <=> Pyruvate + 2-Hydroxyethyl-ThPP | cytosol | 2.2.1.6 | LKI_RS08315 | -
rxn03194_c0: (S)-2-Aceto-2-hydroxybutanoate pyruvate-lyase (carboxylating) | 2-Oxobutyrate + 2-Hydroxyethyl-ThPP => TPP + 2-Aceto-2-hydroxybutanoate | cytosol | 2.2.1.6 | - | -
rxn05464_c0: trans-Octodec-2-enoyl-ACP:NAD+ oxidoreductase (A-specific) | NADH + H+ + trans-Octodec-2-enoyl-ACP => NAD + Octodecanoyl-ACP | cytosol | 1.3.1.0 | LKI_RS04320 | -
rxn12225_c0: 2-octaprenylphenol hydroxylase | O2 + 2 2-Octaprenylphenol => 2 2-Octaprenyl-6-hydroxyphenol | cytosol | - | - | -
rxn12008_c0: rxn12008 | Isopentenyldiphosphate + all-trans-Heptaprenyl diphosphate => PPi + H+ + Farnesylfarnesylgeraniol | cytosol | 2.5.1.- | - | -
rxn00973_c0: citrate hydroxymutase | Citrate => Isocitrate | cytosol | 4.2.1.3 | - | -
rxn10284_c0: anteisoheptadecanoyl-UDP-glucosyltransferase (monoglucosyl) | UDP-glucose + 1,2-Dianteisoheptadecanoyl-sn-glycerol => UDP + Monoglucosyl-1,2 dianteisoheptadecanoylglycerol | cytosol | - | - | -
rxn10275_c0: anteisoheptadecanoyl-UDP-glucosyltransferase (diglucosyl) | UDP-glucose + Monoglucosyl-1,2 dianteisoheptadecanoylglycerol => UDP + Diglucosyl-1,2 dianteisoheptadecanoylglycerol | cytosol | - | - | -
rxn10293_c0: anteisoheptadecanoyl-lipoteichoic acid synthesis (n=24), linked, unsubstituted | 24 CDPglycerol + Diglucosyl-1,2 dianteisoheptadecanoylglycerol <=> 24 CMP + 24 H+ + Anteisoheptadecanoyllipoteichoic acid (n=24), linked, unsubstituted | cytosol | 2.7.8.12 | LKI_RS08340 | -
rxn10302_c0: anteisoheptadecanoyl-lipoteichoic acid synthesis (n=24), linked, glucose substituted | 24 UDP-glucose + Anteisoheptadecanoyllipoteichoic acid (n=24), linked, unsubstituted <=> 24 UDP + Anteisoheptadecanoyllipoteichoic acid (n=24), linked, glucose substituted | cytosol | 2.4.1.52 | LKI_RS08365 and LKI_RS06795 | -
rxn10320_c0: anteisoheptadecanoyl-lipoteichoic acid synthesis (n=24), unlinked, D-alanine substituted | 24 ATP + 24 D-Alanine + Anteisoheptadecanoyllipoteichoic acid (n=24), linked, unsubstituted => 24 PPi + 24 AMP + 48 H+ + Anteisoheptadecanoyllipoteichoic acid (n=24), linked, D-alanine substituted | cytosol | - | - | -
rxn10311_c0: anteisoheptadecanoyl-lipoteichoic acid synthesis (n=24), linked, N-acetylglucosamine substituted | 24 UDP-N-acetylglucosamine + Anteisoheptadecanoyllipoteichoic acid (n=24), linked, unsubstituted => 24 UDP + Anteisoheptadecanoyllipoteichoic acid (n=24), linked, N-acetyl-D-glucosamine | cytosol | 2.7.8.- | - | -
rxn10282_c0: stearoyl-UDP-glucosyltransferase (monoglucosyl) | UDP-glucose + 1,2-Diacyl-sn-glycerol dioctadecanoyl => UDP + Monoglucosyl-1,2 distearoylglycerol | cytosol | - | - | -
rxn10273_c0: stearoyl-UDP-glucosyltransferase (diglucosyl) | UDP-glucose + Monoglucosyl-1,2 distearoylglycerol => UDP + Diglucosyl-1,2 distearoylglycerol | cytosol | - | - | -
rxn10291_c0: stearoyl-lipoteichoic acid synthesis (n=24), linked, unsubstituted | 24 CDPglycerol + Diglucosyl-1,2 distearoylglycerol <=> 24 CMP + 24 H+ + Stearoyllipoteichoic acid (n=24), linked, unsubstituted | cytosol | 2.7.8.12 | LKI_RS08340 | -
rxn10300_c0: stearoyl-lipoteichoic acid synthesis (n=24), linked, glucose substituted | 24 UDP-glucose + Stearoyllipoteichoic acid (n=24), linked, unsubstituted <=> 24 UDP + Stearoyllipoteichoic acid (n=24), linked, glucose substituted | cytosol | 2.4.1.52 | LKI_RS08365 and LKI_RS06795 | -
rxn10309_c0: stearoyl-lipoteichoic acid synthesis (n=24), linked, N-acetylglucosamine substituted | 24 UDP-N-acetylglucosamine + Stearoyllipoteichoic acid (n=24), linked, unsubstituted => 24 UDP + Stearoyllipoteichoic acid (n=24), linked, N-acetyl-D-glucosamine | cytosol | 2.7.8.- | - | -
rxn10318_c0: stearoyl-lipoteichoic acid synthesis (n=24), unlinked, D-alanine substituted | 24 ATP + 24 D-Alanine + Stearoyllipoteichoic acid (n=24), linked, unsubstituted => 24 PPi + 24 AMP + 48 H+ + Stearoyllipoteichoic acid (n=24), linked, D-alanine substituted | cytosol | - | - | -
rxn10197_c0: TECA4S | H2O + 30 UDP-glucose + 30 UDP-N-acetyl-D-galactosamine => 30 UDP + 30 H+ + 30 UMP + tcam | cytosol | - | - | -
rxn00137_c0: Adenosine 3',5'-bisphosphate 3'-phosphohydrolase | H2O + Adenosine 3-5-bisphosphate => Phosphate + AMP | cytosol | 3.1.3.7 | - | -
rxn10283_c0: isoheptadecanoyl-UDP-glucosyltransferase (monoglucosyl) | UDP-glucose + 1,2-Diisoheptadecanoyl-sn-glycerol => UDP + Monoglucosyl-1,2 diisoheptadecanoylglycerol | cytosol | - | - | -
rxn10274_c0: isoheptadecanoyl-UDP-glucosyltransferase (diglucosyl) | UDP-glucose + Monoglucosyl-1,2 diisoheptadecanoylglycerol => UDP + Diglucosyl-1,2 diisoheptadecanoylglycerol | cytosol | - | - | -
rxn10292_c0: isoheptadecanoyl-lipoteichoic acid synthesis (n=24), linked, unsubstituted | 24 CDPglycerol + Diglucosyl-1,2 diisoheptadecanoylglycerol <=> 24 CMP + 24 H+ + Isoheptadecanoyllipoteichoic acid (n=24), linked, unsubstituted | cytosol | 2.7.8.12 | LKI_RS08340 | -
rxn10301_c0: isoheptadecanoyl-lipoteichoic acid synthesis (n=24), linked, glucose substituted | 24 UDP-glucose + Isoheptadecanoyllipoteichoic acid (n=24), linked, unsubstituted <=> 24 UDP + Isoheptadecanoyllipoteichoic acid (n=24), linked, glucose substituted | cytosol | 2.4.1.52 | LKI_RS08365 and LKI_RS06795 | -
rxn10319_c0: isoheptadecanoyl-lipoteichoic acid synthesis (n=24), unlinked, D-alanine substituted | 24 ATP + 24 D-Alanine + Isoheptadecanoyllipoteichoic acid (n=24), linked, unsubstituted => 24 PPi + 24 AMP + 48 H+ + Isoheptadecanoyllipoteichoic acid (n=24), linked, D-alanine substituted | cytosol | - | - | -
rxn10310_c0: isoheptadecanoyl-lipoteichoic acid synthesis (n=24), linked, N-acetylglucosamine substituted | 24 UDP-N-acetylglucosamine + Isoheptadecanoyllipoteichoic acid (n=24), linked, unsubstituted => 24 UDP + Isoheptadecanoyllipoteichoic acid (n=24), linked, N-acetyl-D-glucosamine | cytosol | 2.7.8.- | - | -
rxn12224_c0: 2-octaprenyl-6-methoxyphenol hydroxylase | O2 + 2-Octaprenyl-6-methoxyphenol => H2O + 2-Octaprenyl-6-methoxy-1,4-benzoquinone | cytosol | - | - | -
rxn11944_c0: Methyltransferase | S-Adenosyl-L-methionine + Tetrahydropteroyltri-L-glutamate => S-Adenosyl-homocysteine + H+ + 5-Methyltetrahydropteroyltri-L-glutamate | cytosol | 2.1.1.- | LKI_RS02560 | -
rxn07438_c0: peptide-methionine:thioredoxin-disulfide S-oxidoreductase | H2O + trdox + Peptide-L-methionine <=> trdrd + Peptide-L-methionine (R)-S-oxide | cytosol | 1.8.4.12 | LKI_RS02840 | -
rxn09296_c0: hydrogen peroxide reductase (thioredoxin) | H2O2 + trdrd => 2 H2O + trdox | cytosol | 1.11.1.- | LKI_RS00080 and LKI_RS00130 and LKI_RS02760 | -
rxn00125_c0: S-Adenosyl-L-methionine hydrolase | H+ + 5-Methylthioadenosine + L-Homoserine => H2O + S-Adenosyl-L-methionine | cytosol | 3.3.1.2 | - | -
rxn13085_c0: Spermidine synthase | S-Adenosyl-L-methionine + Putrescine => CO2 + 5-Methylthioadenosine + Spermidine | cytosol | - | - | -